Alternate Carbon Metabolism in an organism or community that the file does not name
Subsystem of target_model_Cluster23_nrps_t1pks_lantipeptide (kaist-sbml/gem), a genome-scale metabolic model of an organism or community that the file does not name. It holds 85 reactions and 135 genes.

1. 5-dehydro-D-gluconate reductase (5DGLCNR), EC 1.1.1, 1.1.1.69
   H+ + Nicotinamide adenine dinucleotide phosphate - reduced + 5-Dehydro-D-gluconate <-> D-Gluconate + Nicotinamide adenine dinucleotide phosphate  (cytoplasm)
   Genes: XNR_RS04960 or XNR_RS04475 or XNR_RS27235 or XNR_RS24800 or XNR_RS04485

2. gluconokinase (GNK), EC 2.7.1.12
   D-Gluconate + ATP -> H+ + 6-Phospho-D-gluconate + ADP  (cytoplasm)
   Genes: XNR_RS25505

3. 6-phospho-beta-glucosidase (6PHBG), EC 3.2.1.86
   Salicin 6-phosphate + H2O -> 2-(Hydroxymethyl)phenol + D-Glucose 6-phosphate  (cytoplasm)
   Genes: XNR_RS21780 or XNR_RS21225

4. phosphoglucomutase (PGMT), EC 5.4.2.2, 5.4.2.5, 5.4.2.8
   D-Glucose 1-phosphate <-> D-Glucose 6-phosphate  (cytoplasm)
   Genes: XNR_RS27690

5. alpha,alpha-trehalose-phosphate synthase (UDP-forming) (TRE6PS), EC 2.4.1.15
   UDPglucose + D-Glucose 6-phosphate -> UDP + H+ + alpha,alpha'-Trehalose 6-phosphate  (cytoplasm)
   Genes: XNR_RS11905

6. trehalose-phosphatase (TRE6PP), EC 3.1.3.12
   H2O + alpha,alpha'-Trehalose 6-phosphate -> Trehalose + Phosphate  (cytoplasm)
   Genes: XNR_RS11910

7. maltose trehalose isomerase (MTI), EC 5.4.99.16
   Trehalose <-> Maltose  (cytoplasm)
   Genes: XNR_RS05105 or XNR_RS23015 or XNR_RS06910

8. Amylomaltase (maltotriose) (AMALT1), EC 2.4.1.25
   Maltotriose + Maltose -> Maltotetraose + D-Glucose  (cytoplasm)
   Genes: XNR_RS21260

9. D-glucose O-acetyltransferase (GLCATr), EC 2.3.1.79
   Acetyl-CoA + D-Glucose <-> Coenzyme A + 6-Acetyl-D-glucose  (cytoplasm)
   Genes: XNR_RS28660

10. xylose isomerase (XYLI2), EC 5.3.1.5
   D-Glucose <-> D-Fructose  (cytoplasm)
   Genes: XNR_RS00950

11. hexokinase (D-fructose:ATP) (HEX7), EC 2.7.1.1, 2.7.1.4
   ATP + D-Fructose -> D-Fructose 6-phosphate + ADP + H+  (cytoplasm)
   Genes: XNR_RS03080

12. mannose-6-phosphate isomerase (MAN6PI), EC 5.3.1.8
   D-Mannose 6-phosphate <-> D-Fructose 6-phosphate  (cytoplasm)
   Genes: XNR_RS09465

13. Amylomaltase (maltotetraose) (AMALT2), EC 2.4.1.25
   Maltotetraose + Maltose -> Maltopentaose + D-Glucose  (cytoplasm)
   Genes: XNR_RS21260

14. Amylomaltase (maltopentaose) (AMALT3), EC 2.4.1.25
   Maltopentaose + Maltose -> D-Glucose + Maltohexaose  (cytoplasm)
   Genes: XNR_RS21260

15. Amylomaltase (maltohexaose) (AMALT4), EC 2.4.1.25
   Maltose + Maltohexaose -> D-Glucose + Maltoheptaose  (cytoplasm)
   Genes: XNR_RS21260

16. Maltodextrin glucosidase (maltoheptaose) (MLTG5), EC 3.2.1.20
   Maltoheptaose + H2O -> Maltohexaose + D-Glucose  (cytoplasm)
   Genes: XNR_RS27010 or XNR_RS05105 or XNR_RS23015 or XNR_RS06910

17. Maltodextrin glucosidase (maltohexaose) (MLTG4), EC 3.2.1.20
   Maltohexaose + H2O -> D-Glucose + Maltopentaose  (cytoplasm)
   Genes: XNR_RS27010 or XNR_RS05105 or XNR_RS23015 or XNR_RS06910

18. Maltodextrin glucosidase (maltopentaose) (MLTG3), EC 3.2.1.20, 3.2.1.74
   Maltopentaose + H2O -> Maltotetraose + D-Glucose  (cytoplasm)
   Genes: XNR_RS27010 or XNR_RS05105 or XNR_RS23015 or XNR_RS06910

19. Maltodextrin glucosidase (maltotetraose) (MLTG2)
   Maltotetraose + H2O -> D-Glucose + Maltotriose  (cytoplasm)
   Genes: XNR_RS27010 or XNR_RS05105 or XNR_RS23015 or XNR_RS06910

20. Maltodextrin glucosidase (maltotriose) (MLTG1), EC 3.2.1.20
   Maltotriose + H2O -> D-Glucose + Maltose  (cytoplasm)
   Genes: XNR_RS27010 or XNR_RS05105 or XNR_RS23015 or XNR_RS06910

21. alpha-glucosidase (MALT), EC 3.2.1.20
   H2O + Maltose -> 2 D-Glucose  (cytoplasm)
   Genes: XNR_RS27010 or XNR_RS05105 or XNR_RS23015 or XNR_RS06910

22. maltose O-acetyltransferase (MALTATr), EC 2.3.1.79
   Acetyl-CoA + Maltose <-> Acetyl-maltose + Coenzyme A  (cytoplasm)
   Genes: XNR_RS28660

23. Maltodextrin phosphorylase (maltopentaose) (MLTP1), EC 2.4.1.1
   Maltopentaose + Phosphate <-> D-Glucose 1-phosphate + Maltotetraose  (cytoplasm)
   Genes: XNR_RS06895

24. Maltodextrin phosphorylase (maltohexaose) (MLTP2), EC 2.4.1.1
   Maltohexaose + Phosphate <-> Maltopentaose + D-Glucose 1-phosphate  (cytoplasm)
   Genes: XNR_RS06895

25. Maltodextrin phosphorylase (maltoheptaose) (MLTP3), EC 2.4.1.1
   Maltoheptaose + Phosphate <-> Maltohexaose + D-Glucose 1-phosphate  (cytoplasm)
   Genes: XNR_RS06895

26. UDPglucose--hexose-1-phosphate uridylyltransferase (UGLT), EC 2.7.7.12
   UDPglucose + alpha-D-Galactose 1-phosphate <-> D-Glucose 1-phosphate + UDPgalactose  (cytoplasm)
   Genes: XNR_RS10310

27. UDPglucose 4-epimerase (UDPG4E), EC 5.1.3.2
   UDPglucose <-> UDPgalactose  (cytoplasm)
   Genes: XNR_RS09310 or XNR_RS10305 or XNR_RS12140 or XNR_RS17465

28. alpha-amylase (AAMYLe)
   1,4-alpha-D-glucan -> Maltohexaose  (extracellular)
   Genes: XNR_RS23030

29. Maltodextrin glucosidase (maltohexaose) (MLTG4e)
   Maltohexaose + H2O -> Maltopentaose + D-Glucose  (extracellular)
   Genes: SCO7019 or XNR_RS23025

30. Maltodextrin glucosidase (maltopentaose) (MLTG3e)
   H2O + Maltopentaose -> D-Glucose + Maltotetraose  (extracellular)
   Genes: SCO7019 or XNR_RS23025

31. Maltodextrin glucosidase (maltotetraose) (MLTG2e)
   H2O + Maltotetraose -> Maltotriose + D-Glucose  (extracellular)
   Genes: SCO7019 or XNR_RS23025

32. Maltodextrin glucosidase (maltotriose) (MLTG1e), EC 3.2.1.20
   H2O + Maltotriose -> D-Glucose + Maltose  (extracellular)
   Genes: SCO7019 or XNR_RS23025

33. N-acetylmuramate 6-phosphate hydrolase (ACM6PH), EC 4.2.1.126
   H2O + N-acetylmuramate 6-phosphate -> N-Acetyl-D-glucosamine 6-phosphate + D-Lactate  (cytoplasm)
   Genes: XNR_RS11835

34. N-acetylglucosamine-6-phosphate deacetylase (AGDC), EC 3.5.1.25
   H2O + N-Acetyl-D-glucosamine 6-phosphate -> D-Glucosamine 6-phosphate + Acetate  (cytoplasm)
   Genes: XNR_RS11950

35. glucosamine-6-phosphate deaminase (G6PDA), EC 3.5.99.6
   D-Glucosamine 6-phosphate + H2O -> D-Fructose 6-phosphate + Ammonium  (cytoplasm)
   Genes: XNR_RS07790

36. alcohol dehydrogenase (glycerol) (ALCD19), EC 1.1.1.21, 1.1.1.72
   H+ + Nicotinamide adenine dinucleotide - reduced + D-Glyceraldehyde <-> Glycerol + Nicotinamide adenine dinucleotide  (cytoplasm)
   Genes: XNR_RS19970 or XNR_RS28285 or XNR_RS20955 or XNR_RS15390 or XNR_RS27770 or XNR_RS27780 or XNR_RS07630

37. alcohol dehydrogenase (glycerol, NADP) (ALCD19y), EC 1.1.1.2, 1.1.1.21, 1.1.1.372
   H+ + Nicotinamide adenine dinucleotide phosphate - reduced + D-Glyceraldehyde <-> Nicotinamide adenine dinucleotide phosphate + Glycerol  (cytoplasm)
   Genes: XNR_RS19970 or XNR_RS27770

38. Glycerol dehydrogenase (GLYCDx), EC 1.1.1.6
   Nicotinamide adenine dinucleotide + Glycerol -> H+ + Dihydroxyacetone + Nicotinamide adenine dinucleotide - reduced  (cytoplasm)
   Genes: XNR_RS01355

39. dihydroxyacetone kinase (DHAK), EC 2.7.1.29
   ATP + Dihydroxyacetone -> Dihydroxyacetone phosphate + ADP + H+  (cytoplasm)
   Genes: XNR_RS23165

40. glycerol-3-phosphate dehydrogenase (NADP) (G3PD2), EC 1.1.1.94
   Glycerol 3-phosphate + Nicotinamide adenine dinucleotide phosphate <-> H+ + Nicotinamide adenine dinucleotide phosphate - reduced + Dihydroxyacetone phosphate  (cytoplasm)
   Genes: XNR_RS06195

41. Tagatose-bisphosphate aldolase (TGBPA), EC 4.1.2.40
   D-Tagatose 1,6-biphosphate <-> Glyceraldehyde 3-phosphate + Dihydroxyacetone phosphate  (cytoplasm)
   Genes: SCO5848 and XNR_RS11970

42. glycerol kinase (GLYK), EC 2.7.1.30
   ATP + Glycerol -> Glycerol 3-phosphate + H+ + ADP  (cytoplasm)
   Genes: XNR_RS28530 or XNR_RS25615 or XNR_RS28530 or XNR_RS25615

43. aldehyde dehydrogenase (formaldehyde, NAD) (ALDD1), EC 1.2.1.46
   Nicotinamide adenine dinucleotide + H2O + Formaldehyde -> Nicotinamide adenine dinucleotide - reduced + 2 H+ + Formate  (cytoplasm)
   Genes: XNR_RS27295 or XNR_RS12005 or XNR_RS04530 or XNR_RS04500

44. formate dehydrogenase (FDH), EC 1.2.1.2
   Nicotinamide adenine dinucleotide + Formate -> CO2 + Nicotinamide adenine dinucleotide - reduced  (cytoplasm)
   Genes: XNR_RS00575 or XNR_RS24160

45. Formyl-CoA Transferase (FORCT), EC 2.8.3.16
   Oxalate + Formyl-CoA <-> Formate + Oxalyl-CoA  (cytoplasm)
   Genes: XNR_RS22650 or XNR_RS01480 or XNR_RS24000

46. Oxalyl-CoA decarboxylase (OXCDC), EC 4.1.1.8
   Oxalyl-CoA + H+ -> Formyl-CoA + CO2  (cytoplasm)
   Genes: XNR_RS03160 or XNR_RS06545 or XNR_RS03295

47. aldehyde dehydrogenase (phenylacetaldehyde, NAD) (ALDD19x)
   Phenylacetaldehyde + Nicotinamide adenine dinucleotide + H2O -> Nicotinamide adenine dinucleotide - reduced + Phenylacetic acid + 2 H+  (cytoplasm)
   Genes: XNR_RS19230 or XNR_RS05885 or XNR_RS07370 or XNR_RS05850 or XNR_RS01790 or XNR_RS16955 or XNR_RS25875 or XNR_RS19845 or XNR_RS23090 or XNR_RS00745 or XNR_RS18910 or XNR_RS20990 or XNR_RS01500 or XNR_RS05790

48. phenylacetate-CoA ligase (PACCOAL), EC 6.2.1.30
   ATP + Phenylacetic acid + Coenzyme A -> Phenylacetyl-CoA + AMP + Diphosphate  (cytoplasm)
   Genes: XNR_RS10700

49. ring 1,2-phenylacetyl-CoA epoxidase (NADPH) (PACCOAE)
   Phenylacetyl-CoA + H+ + O2 + Nicotinamide adenine dinucleotide phosphate - reduced -> Nicotinamide adenine dinucleotide phosphate + H2O + Ring 1,2-epoxyphenylacetyl-CoA  (cytoplasm)
   Genes: XNR_RS29180 and XNR_RS10730 and XNR_RS10735 and XNR_RS10740 and XNR_RS29170 and XNR_RS29165 and XNR_RS10745 and XNR_RS29160 and XNR_RS10750

50. ring 1,2-epoxyphenylacetyl-CoA isomerase (oxepin-CoA forming) (REPHACCOAI)
   Ring 1,2-epoxyphenylacetyl-CoA <-> 2-oxepin-2(3H)-ylideneacetyl-CoA  (cytoplasm)
   Genes: XNR_RS08230 or XNR_RS06840

51. phenylacetyl-CoA thioesterase (PACCOATE)
   Phenylacetyl-CoA + H2O -> Phenylacetic acid + Coenzyme A + H+  (cytoplasm)
   Genes: XNR_RS10705

52. allantoate amidohydrolase (ALLTAMH), EC 3.5.3.9
   2 H+ + Allantoate + 2 H2O -> (-)-Ureidoglycolate + 2 Ammonium + CO2  (cytoplasm)
   Genes: XNR_RS09770

53. b-glucosidase (cellobiose) (BGLU)
   Cellobiose + H2O -> 2 D-Glucose  (cytoplasm)
   Genes: XNR_RS22325 or XNR_RS00770 or XNR_RS27820 or XNR_RS09785 or XNR_RS20640 or XNR_RS27820 or XNR_RS09785 or XNR_RS20640 or XNR_RS22325 or XNR_RS22325 or XNR_RS00770

54. diacetylchitobiose hydrolase (DCH)
   N,N'-diacetylchitobiose + H2O -> 2 N-Acetyl-D-glucosamine  (cytoplasm)
   Genes: XNR_RS07795 or XNR_RS20930 or XNR_RS09105

55. 2-dehydro-3-deoxygluconokinase (DDGLK), EC 2.7.1.178, 2.7.1.45
   ATP + 2-Dehydro-3-deoxy-D-gluconate -> 2-Dehydro-3-deoxy-D-gluconate 6-phosphate + H+ + ADP  (cytoplasm)
   Genes: XNR_RS20145 or XNR_RS20145

56. Deoxyribokinase (DRBK), EC 2.7.1.15
   ATP + Deoxyribose -> H+ + ADP + 2-Deoxy-D-ribose 5-phosphate  (cytoplasm)
   Genes: XNR_RS01830

57. deoxyribose-phosphate aldolase (DRPA), EC 4.1.2.4
   2-Deoxy-D-ribose 5-phosphate -> Acetaldehyde + Glyceraldehyde 3-phosphate  (cytoplasm)
   Genes: XNR_RS19850

58. aldehyde dehydrogenase (acetaldehyde, NAD) (ALDD2x), EC 1.2.1.3, 1.2.1.5
   Acetaldehyde + Nicotinamide adenine dinucleotide + H2O -> Nicotinamide adenine dinucleotide - reduced + 2 H+ + Acetate  (cytoplasm)
   Genes: XNR_RS19230 or XNR_RS05885 or XNR_RS07370 or XNR_RS05850 or XNR_RS01790 or XNR_RS16955 or XNR_RS25875 or XNR_RS19845 or XNR_RS23090 or XNR_RS00745 or XNR_RS18910 or XNR_RS20990 or XNR_RS01500 or XNR_RS05790 or XNR_RS19230 or XNR_RS05885 or XNR_RS07370 or XNR_RS05850 or XNR_RS01790 or XNR_RS16955 or XNR_RS25875 or XNR_RS19845 or XNR_RS23090 or XNR_RS00745 or XNR_RS18910 or XNR_RS20990 or XNR_RS01500 or XNR_RS05790 or XNR_RS19230 or XNR_RS05885 or XNR_RS07370 or XNR_RS05850 or XNR_RS01790 or XNR_RS16955 or XNR_RS25875 or XNR_RS19845 or XNR_RS23090 or XNR_RS00745 or XNR_RS18910 or XNR_RS20990 or XNR_RS01500 or XNR_RS05790

59. phosphopentomutase 2 (deoxyribose) (PPM2), EC 5.4.2.7
   2-Deoxy-D-ribose 1-phosphate <-> 2-Deoxy-D-ribose 5-phosphate  (cytoplasm)
   Genes: XNR_RS27690

60. D(-)-tartrate dehydratase (DTARTD), EC 4.2.1.81
   D-tartrate -> Oxaloacetate + H2O  (cytoplasm)
   Genes: XNR_RS20465

61. fructose-1-phosphate kinase (FRUK), EC 2.7.1.56
   ATP + D-Fructose 1-phosphate -> ADP + D-Fructose 1,6-bisphosphate + H+  (cytoplasm)
   Genes: XNR_RS11965 or XNR_RS00135

62. galactonate dehydratase (GALCTND), EC 4.2.1.140, 4.2.1.6
   D-Galactonate -> 2-Dehydro-3-deoxy-D-galactonate + H2O  (cytoplasm)
   Genes: XNR_RS28350

63. galactokinase (GALKr), EC 2.7.1.6
   ATP + D-Galactose <-> H+ + alpha-D-Galactose 1-phosphate + ADP  (cytoplasm)
   Genes: XNR_RS10300

64. D-Glyceraldehyde dehydrogenase (GLYALDDr), EC 1.2.1.3
   Nicotinamide adenine dinucleotide + D-Glyceraldehyde + H2O <-> Nicotinamide adenine dinucleotide - reduced + (R)-Glycerate + 2 H+  (cytoplasm)
   Genes: XNR_RS19230 or XNR_RS05885 or XNR_RS07370 or XNR_RS05850 or XNR_RS01790 or XNR_RS16955 or XNR_RS25875 or XNR_RS19845 or XNR_RS23090 or XNR_RS00745 or XNR_RS18910 or XNR_RS20990 or XNR_RS01500 or XNR_RS05790 or XNR_RS19230 or XNR_RS05885 or XNR_RS07370 or XNR_RS05850 or XNR_RS01790 or XNR_RS16955 or XNR_RS25875 or XNR_RS19845 or XNR_RS23090 or XNR_RS00745 or XNR_RS18910 or XNR_RS20990 or XNR_RS01500 or XNR_RS05790 or XNR_RS19230 or XNR_RS05885 or XNR_RS07370 or XNR_RS05850 or XNR_RS01790 or XNR_RS16955 or XNR_RS25875 or XNR_RS19845 or XNR_RS23090 or XNR_RS00745 or XNR_RS18910 or XNR_RS20990 or XNR_RS01500 or XNR_RS05790

65. tartronate semialdehyde reductase (TRSARr), EC 1.1.1, 1.1.1.60
   2-Hydroxy-3-oxopropanoate + H+ + Nicotinamide adenine dinucleotide - reduced <-> Nicotinamide adenine dinucleotide + (R)-Glycerate  (cytoplasm)
   Genes: XNR_RS03150 or XNR_RS00730

66. Glycolate oxidase (GLYCTO1), EC 1.1.3.15
   O2 + Glycolate -> Hydrogen peroxide + Glyoxylate  (cytoplasm)
   Genes: XNR_RS08925 or XNR_RS28905

67. Glycolate oxidase (GLYCTO3)
   Menaquinone 9 + Glycolate -> Glyoxylate + Menaquinol 9  (cytoplasm)
   Genes: XNR_RS08925 or XNR_RS28905

68. hydroxypyruvate isomerase (HPYRI), EC 5.3.1.22
   Hydroxypyruvate <-> 2-Hydroxy-3-oxopropanoate  (cytoplasm)
   Genes: XNR_RS03145

69. lactaldehyde dehydrogenase (LCADi), EC 1.2.1.22
   Nicotinamide adenine dinucleotide + L-Lactaldehyde + H2O -> L-Lactate + Nicotinamide adenine dinucleotide - reduced + 2 H+  (cytoplasm)
   Genes: XNR_RS19230 or XNR_RS05885 or XNR_RS07370 or XNR_RS05850 or XNR_RS01790 or XNR_RS16955 or XNR_RS25875 or XNR_RS19845 or XNR_RS23090 or XNR_RS00745 or XNR_RS18910 or XNR_RS20990 or XNR_RS01500 or XNR_RS05790

70. Maltodextrin glucosidase (maltoheptaose) (MLTG5e)
   H2O + Maltoheptaose -> D-Glucose + Maltohexaose  (extracellular)
   Genes: SCO7019 or XNR_RS23025

71. 3-oxo-5,6-dehydrosuberyl-CoA thiolase (OXDHCOAT), EC 2.3.1.223
   Coenzyme A + 3-oxo-5,6-dehydrosuberyl-CoA -> 2,3-dehydroadipyl-CoA + Acetyl-CoA  (cytoplasm)
   Genes: (XNR_RS08230 and XNR_RS06840 and XNR_RS09855 and XNR_RS03775 and XNR_RS10715 and XNR_RS07130 and XNR_RS17755 and XNR_RS01060 and XNR_RS01470) or XNR_RS09855 or XNR_RS03775 or XNR_RS10715 or XNR_RS07130 or XNR_RS17755 or XNR_RS01060 or XNR_RS01470 or XNR_RS09855 or XNR_RS03775 or XNR_RS10715 or XNR_RS07130 or XNR_RS01060 or XNR_RS01470

72. 2,3-dehydroadipyl-CoA hydratase (DHACOAH), EC 4.2.1.17
   2,3-dehydroadipyl-CoA + H2O <-> (3S)-3-Hydroxyadipyl-CoA  (cytoplasm)
   Genes: XNR_RS25980 or XNR_RS07200 or XNR_RS01465 or XNR_RS03780 or XNR_RS02235

73. 3-hydroxyadipyl-CoA dehydrogenase (NAD+) (HADPCOADH3), EC 1.1.1.157, 1.1.1.35
   (3S)-3-Hydroxyadipyl-CoA + Nicotinamide adenine dinucleotide <-> 3-Oxoadipyl-CoA + H+ + Nicotinamide adenine dinucleotide - reduced  (cytoplasm)
   Genes: XNR_RS25980 or XNR_RS07200 or XNR_RS01465 or XNR_RS01080 or XNR_RS02235 or XNR_RS10725 or XNR_RS25980 or XNR_RS07200 or XNR_RS01465 or XNR_RS01080 or XNR_RS03780 or XNR_RS02235 or XNR_RS10725

74. 3-oxoadipyl-CoA thiolase (3OXCOAT), EC 2.3.1.16, 2.3.1.174
   3-Oxoadipyl-CoA + Coenzyme A -> Succinyl-CoA + Acetyl-CoA  (cytoplasm)
   Genes: XNR_RS09855 or XNR_RS03775 or XNR_RS10715 or XNR_RS07130 or XNR_RS17755 or XNR_RS01060 or XNR_RS01470 or XNR_RS09855 or XNR_RS03775 or XNR_RS10715 or XNR_RS07130 or XNR_RS17755 or XNR_RS01060 or XNR_RS01470

75. Phosphofructokinase (PFK_2), EC 2.7.1.11, 2.7.1.144, 2.7.1.56
   ATP + D-Tagatose 6-phosphate -> H+ + D-Tagatose 1,6-biphosphate + ADP  (cytoplasm)
   Genes: XNR_RS27740 or XNR_RS06970 or XNR_RS27740 or XNR_RS06970

76. phosphomannomutase (PMANM), EC 5.4.2.8
   D-Mannose 1-phosphate <-> D-Mannose 6-phosphate  (cytoplasm)
   Genes: XNR_RS09485 or XNR_RS27055 or XNR_RS09545

77. phosphopentomutase (PPM), EC 5.4.2, 5.4.2.2, 5.4.2.7
   alpha-D-Ribose 1-phosphate <-> alpha-D-Ribose 5-phosphate  (cytoplasm)
   Genes: XNR_RS27690

78. ribokinase (RBK), EC 2.7.1.15
   ATP + D-Ribose -> ADP + H+ + alpha-D-Ribose 5-phosphate  (cytoplasm)
   Genes: XNR_RS01830

79. sucrose hydrolyzing enzyme (SUCR), EC 2.4.1.10, 2.4.1.4, 2.4.1.9
   Sucrose + H2O -> D-Glucose + D-Fructose  (cytoplasm)
   Genes: XNR_RS27010 or XNR_RS05105 or XNR_RS23015 or XNR_RS06910

80. Taurine dioxygenase (TAUDO), EC 1.14.11.17
   O2 + Taurine + 2-Oxoglutarate -> Aminoacetaldehyde + H+ + Sulfite + Succinate + CO2  (cytoplasm)
   Genes: XNR_RS27700

81. xylose isomerase (XYLI1), EC 5.3.1.5
   D-Xylose <-> D-Xylulose  (cytoplasm)
   Genes: XNR_RS00950

82. xylulokinase (XYLK), EC 2.7.1.17
   ATP + D-Xylulose -> H+ + ADP + D-Xylulose 5-phosphate  (cytoplasm)
   Genes: XNR_RS22150 or XNR_RS00955

83. acetyl-CoA synthase (propionate) (ACS2), EC 6.2.1.17
   ATP + Coenzyme A + Propionate (n-C3:0) -> AMP + Diphosphate + Propanoyl-CoA  (cytoplasm)
   Genes: XNR_RS03175 or XNR_RS22765 or XNR_RS13480 or XNR_RS27015

84. Phosphate acetyltransferase (PTA2), EC 2.3.1.222, 2.3.1.8
   Propanoyl-CoA + Phosphate -> Coenzyme A + Propanoyl phosphate  (cytoplasm)
   Genes: XNR_RS06975

85. Propionate kinase (PPAKr), EC 2.7.2.15
   ADP + Propanoyl phosphate <-> ATP + Propionate (n-C3:0)  (cytoplasm)
   Genes: XNR_RS06980